bin_10_operams (gzampieri/coco_paper): Folate Metabolism
Organism: an organism or community that the file does not name
8 reactions and 10 genes.
The model file names no subsystems; reactions are grouped by the subsystem or pathway that their identifiers have in BiGG, VMH, KEGG or MetaCyc, so a group may be only a fragment of its pathway.

1. Glycolaldehyde dehydrogenase, EC 1.2.1.21
   Glycolaldehyde + H2O + NAD+ -> Glycolate + 2 H+ + NADH  (cytosol)
   Genes: bin_10_operams__9_59

2. 2-amino-4-hydroxy-6-hydroxymethyldihydropteridine diphosphokinase
   ATP + 2 Amino 4 hydroxy 6 hydroxymethyl 7 8 dihydropteridine -> AMP + H+ + 2 Amino 4 hydroxy 6 hydroxymethyl 7 8 dihydropteridine diphosphate C7H8N5O8P2  (cytosol)
   Genes: bin_10_operams__10_54

3. Dihydropteroate synthase, EC 2.5.1.15
   4-Aminobenzoate + 2 Amino 4 hydroxy 6 hydroxymethyl 7 8 dihydropteridine diphosphate C7H8N5O8P2 -> Dihydropteroate + Diphosphate  (cytosol)
   Genes: bin_10_operams__10_52

4. Formyltetrahydrofolate deformylase, EC 3.5.1.10
   10-Formyltetrahydrofolate + H2O -> Formate + H+ + 5,6,7,8-Tetrahydrofolate  (cytosol)
   Genes: bin_10_operams__5_190

5. Glycine Cleavage System, EC 2.1.2.10
   Glycine + NAD+ + 5,6,7,8-Tetrahydrofolate -> CO2 + 5,10-Methylenetetrahydrofolate + NADH + Ammonium  (cytosol)
   Genes: bin_10_operams__4_246 or (bin_10_operams__4_245 and bin_10_operams__4_247 and bin_10_operams__4_248)

6. Methylenetetrahydrofolate dehydrogenase (NADP), EC 1.5.1.5
   5,10-Methylenetetrahydrofolate + NADP+ <-> 5,10-Methenyltetrahydrofolate + NADPH  (cytosol)
   Genes: bin_10_operams__6_173

7. Methenyltetrahydrofolate cyclohydrolase, EC 3.5.4.9
   H2O + 5,10-Methenyltetrahydrofolate <-> 10-Formyltetrahydrofolate + H+  (cytosol)
   Genes: bin_10_operams__6_173

8. 5 10 methylenetetrahydrofolatereductase  NADPH, EC 1.5.1.20
   2 H+ + 5,10-Methylenetetrahydrofolate + NADPH -> 5-Methyltetrahydrofolate + NADP+  (cytosol)
   Genes: bin_10_operams__2_134